One subsystem of KBase model GCF_000014465.1, a genome-scale metabolic model of Levilactobacillus brevis ATCC 367: 5 reactions.
The model file names no subsystems; reactions are grouped by the subsystem or pathway that their identifiers have in BiGG, VMH, KEGG or MetaCyc, so a group may be only a fragment of its pathway.

1. rxn03012, EC 3.5.99.-
   L-2-Amino-6-oxopimelate → H2O + H+ + tetrahydrodipicolinate  (cytosol)

2. UDP-N-acetylmuramoyl-L-alanyl-D-glutamate:(L)-meso-2,6-diaminoheptanedioate gamma-ligase (ADP-forming), EC 6.3.2.13
   ATP + meso-2,6-Diaminopimelate + UDP-N-acetylmuramoyl-L-alanyl-D-glutamate → ADP + Phosphate + H+ + UDP-N-acetylmuramoyl-L-alanyl-D-gamma-glutamyl-meso-2-6-diaminopimelate  (cytosol)

3. UDP-N-acetylmuramoyl-L-alanyl-D-glutamyl-meso-2,6-diaminoheptanedioate:D-alanyl-D-alanine ligase(ADP-forming), EC 6.3.2.10, 6.3.2.15
   ATP + Ala-Ala + UDP-N-acetylmuramoyl-L-alanyl-D-gamma-glutamyl-meso-2-6-diaminopimelate → ADP + Phosphate + H+ + UDP-N-acetylmuramoyl-L-alanyl-D-glutamyl-6-carboxy-L-lysyl-D-alanyl- D-alanine  (cytosol)

4. meso-2,6-diaminoheptanedioate carboxy-lyase (L-lysine-forming), EC 4.1.1.20
   H+ + meso-2,6-Diaminopimelate → CO2 + L-Lysine  (cytosol)

5. 2,3,4,5-Tetrahydrodipicolinate:NADP+ oxidoreductase, EC 1.3.1.26
   NADPH + H+ + Dihydrodipicolinate → NADP + tetrahydrodipicolinate  (cytosol)

Subsystem: Lysine biosynthesis